bin1 (pavan-kumar-s/community_modelling): palmitoleate biosynthesis II (plants and bacteria)
Organism: an organism or community that the file does not name
6 reactions and 2 genes.

reaction | equation | compartment | EC | gene rule | PMID
rxn06556_c0: Dodecanoyl-[acyl-carrier-protein] hydrolase | H2O + Dodecanoyl-ACP → H+ + ACP + ddca | cytosol | 3.1.2.14 | NODE_3_259045_258422 or NODE_3_253142_250644 | -
rxn08433_c0: fatty-acyl-ACP hydrolase | H2O + Decanoyl-ACP → H+ + ACP + Decanoate | cytosol | 3.1.2.14 | NODE_3_259045_258422 | -
rxn08434_c0: fatty-acyl-ACP hydrolase | H2O + Myristoyl-ACP → H+ + ACP + Myristic acid | cytosol | 3.1.2.14 | NODE_3_259045_258422 | -
rxn08438_c0: fatty-acyl-ACP hydrolase | H2O + Octanoyl-ACP → H+ + ACP + octanoate | cytosol | 3.1.2.14 | NODE_3_259045_258422 | -
rxn09456_c0: fatty-acyl-ACP hydrolase | H2O + Octadecanoyl-ACP → H+ + ACP + ocdca | cytosol | 3.1.2.14 | NODE_3_259045_258422 | -
rxn34724_c0: RXN-9548 | H2O + Stearoyl-[acyl-carrier protein] → H+ + ACP + ocdca | cytosol | 3.1.2.14 | NODE_3_259045_258422 | -

Genes: NODE_3_259045_258422, NODE_3_253142_250644